Nicotinate and nicotinamide metabolism in an organism or community that the file does not name
Subsystem of complete metabolite info (LewisLabUCSD/celegans_reconciliation), a genome-scale metabolic model of an organism or community that the file does not name. It holds 18 reactions and 25 genes.

1. NADPH:NAD+ oxidoreductase (RM00112)
   Naclys [cytosol] + NAD+ [nucleus] => NADH [mitochondrion] + Sodium [cytosol]
   Genes: nnt-1 Closed in the default model.

2. Nicotinate D-ribonucleotide phosphohydrolase (RC03346)
   h_i [cytosol] + Ammonia [extracellular space] => phenanthrene [cytosol] + Ammonia [cytosol]
   Genes: F25B5.3 or Y10G11A.1 or Y71H10B.1

3. N-Ribosylnicotinamide:orthophosphate ribosyltransferase (RC02294)
   D-Ribose [cytosol] + phenanthrene [cytosol] <=> Ubiquinol-9 [extracellular space] + Guanine [mitochondrion] + NADP+ [nucleus]
   Genes: K02D7.1

4. Nicotinate D-ribonucleoside:orthophosphate ribosyltransferase (RC02295)
   Ubiquinol-9 [extracellular space] + Guanine [mitochondrion] + 3-methylthiopropionate [cytosol] <=> phenanthrene [cytosol] + Ammonia [cytosol]
   Genes: K02D7.1

5. Nicotinate D-ribonucleotide:diphosphate phosphoribosyltransferase (RC01724)
   protSfarC [cytosol] + Guanine [mitochondrion] + 3-methylthiopropionate [cytosol] <=> polypeptide [cytosol] + Ammonia [extracellular space]
   Genes: Y54G2A.17

6. ATP:nicotinamide-nucleotide adenylyltransferase (RC00137)
   (N-acetyl-D-glucosaminyl-(alpha-D-mannosyl)2-beta-D-mannosyl-diacetylchitobiosyl)-L-asparagine (protein) [cytosol] + Guanine [mitochondrion] + L-Allo-threonine [cytosol] <=> polypeptide [cytosol] + N4 Acetylaminobutanal [cytosol]
   Genes: nmat-1 or nmat-2

7. NAD nucleosidase (RC00102)
   h_i [cytosol] + N4 Acetylaminobutanal [cytosol] => Guanine [mitochondrion] + NADP+ [nucleus] + Adenosine-5'-Diphosphate-D-Mannose [nucleus]
   Genes: sir-2.1 or sir-2.2 or sir-2.3 or sir-2.4

8. ATP:nicotinamide-nucleotide adenylyltransferase (RC03005)
   Guanine [mitochondrion] + L-Allo-threonine [cytosol] + Ammonia [extracellular space] <=> dna_BAC [extracellular space] + polypeptide [cytosol]
   Genes: nmat-1 or nmat-2

9. Deamido-NAD+:L-glutamine amido-ligase (AMP-forming) (RC00257)
   h_i [cytosol] + dna_BAC [extracellular space] + L-Allo-threonine [cytosol] + D-Glucuronate [cytosol] => polypeptide [cytosol] + Guanine [mitochondrion] + S-Adenosylmethioninamine [nucleus] + N4 Acetylaminobutanal [cytosol] + Gamma-L-Glutamyl-L-cysteine [cytosol]
   Genes: qns-1

10. NAD+:poly(adenosine diphosphate D-ribose)ADP-D-ribosyltransferase (PARP) (RC04176)
   N4 Acetylaminobutanal [cytosol] => Guanine [mitochondrion] + NADP+ [nucleus] + L-Palmitoylcarnitine [cytosol]
   Genes: pme-1 or pme-2 or pme-5

11. poly(ADP-ribose) glycohydrolase (PARG) (RCC0051)
   h_i [cytosol] + L-Palmitoylcarnitine [cytosol] => Adenosine-5'-Diphosphate-D-Mannose [nucleus]
   Genes: pme-3 or pme-4

12. poly(ADP-ribose) sink (SNK0016)
   L-Palmitoylcarnitine =>  (cytosol)
   Genes: NA

13. NAD+ phosphohydrolase (RC00103)
   h_i [cytosol] + N4 Acetylaminobutanal [cytosol] => (N-acetyl-D-glucosaminyl-(alpha-D-mannosyl)2-beta-D-mannosyl-diacetylchitobiosyl)-L-asparagine (protein) [cytosol] + 2 Guanine [mitochondrion] + S-Adenosylmethioninamine [nucleus]
   Genes: C27A7.1 or C27A7.3

14. Nicotinamide ribonucleotide phosphohydrolase (RC02323)
   (N-acetyl-D-glucosaminyl-(alpha-D-mannosyl)2-beta-D-mannosyl-diacetylchitobiosyl)-L-asparagine (protein) + h_i => D-Ribose + phenanthrene  (cytosol)
   Genes: F25B5.3 or Y10G11A.1 or Y71H10B.1

15. NAD-dependent histone deacetylase (RC10633)
   h_i [cytosol] + N4 Acetylaminobutanal [cytosol] + ((N-acetyl-D-glucosaminyl)2-(alpha-D-mannosyl)2-beta-D-mannosyl-diacetylchitobiosyl)-L-asparagine (protein) [cytosol] <=> NADP+ [nucleus] + Ammonium [cytosol] + ac_adprib [cytosol]
   Genes: sir-2.1 or sir-2.2 or sir-2.3 or sir-2.4

16. Deaminido NAD diphosphatase (RC03004)
   h_i [cytosol] + dna_BAC [extracellular space] => 2 Guanine [mitochondrion] + S-Adenosylmethioninamine [nucleus] + Ammonia [extracellular space]
   Genes: C27A7.1 or C27A7.3

17. nicotinamidase (RC01268)
   h_i [cytosol] + NADP+ [nucleus] => Protein N6,N6-dimethyl-L-lysine [cytosol] + 3-methylthiopropionate [cytosol]
   Genes: pnc-1 or pnc-2

18. S-Adenosyl-L-methionine:nicotinamide N-methyltransferase (RC01269)
   NADP+ [nucleus] + amehl [extracellular space] => 1 Methylnicotinamide [cytosol] + ag3pc [cytosol]
   Genes: anmt-1 or anmt-3